Pentose and glucuronate interconversions in Sinorhizobium meliloti (strain BL225C)
Subsystem of Path2Models BMID000000142230, a genome-scale metabolic model of Sinorhizobium meliloti (strain BL225C). It holds 17 reactions and 23 genes.
The model assigns no subsystems; reactions are grouped by the KEGG pathway of their KEGG reaction, so a group may be only a fragment of its pathway. Arrows are two-way because the pipeline did not curate directions.

- D-xylulose 5-phosphate(2-) <-> D-ribulose 5-phosphate(2-) in the intracellular. D-Ribulose-5-phosphate 3-epimerase (EC 5.1.3.1), encoded by SinmeB_1505 or SinmeB_4474.
- H(+) + 3-dehydro-L-gulonate 6-phosphate + ADP <-> ATP + 3-dehydro-L-gulonate in the intracellular. ATP:3-dehydro-L-gulonate 6-phosphotransferase (EC 2.7.1.53), encoded by SinmeB_4187.
- L-arabinopyranose <-> L-Ribulose in the intracellular. L-Arabinose aldose-ketose-isomerase (EC 5.3.1.4), encoded by SinmeB_4976.
- H(+) + D-xylulose 5-phosphate(2-) + ADP <-> ATP + D-Xylulose in the intracellular. ATP:D-xylulose 5-phosphotransferase (EC 2.7.1.17), encoded by SinmeB_2391 or SinmeB_2392 or SinmeB_2399 or SinmeB_2724.
- H(+) + NADH(2-) + D-Xylulose <-> xylitol + NAD(+) in the intracellular. Xylitol:NAD+ 2-oxidoreductase (D-xylulose-forming) (EC 1.1.1.9), encoded by SinmeB_2355.
- H2O + UDP-D-glucose(2-) + 2 NAD(+) <-> 3 H(+) + 2 NADH(2-) + UDP-alpha-D-glucuronate(3-) in the intracellular. UDP-glucose:NAD+ 6-oxidoreductase (EC 1.1.1.22), encoded by SinmeB_0704.
- H(+) + NADH(2-) + D-fructuronate <-> D-mannonate + NAD(+) in the intracellular. D-Mannonate:NAD+ 5-oxidoreductase (EC 1.1.1.57), encoded by SinmeB_4786.
- H2O + 2-dehydro-3-deoxy-D-gluconate <-> D-mannonate in the intracellular. D-mannonate hydro-lyase (EC 4.2.1.8), encoded by SinmeB_4234.
- H(+) + NADH(2-) + 3-deoxy-D-glycero-hexo-2,5-diulosonate <-> 2-dehydro-3-deoxy-D-gluconate + NAD(+) in the intracellular. 2-Dehydro-3-deoxy-D-gluconate:NAD+ 5-oxidoreductase (EC 1.1.1.125, 1.1.1.127), encoded by SinmeB_3743.
- H2O + 2-dehydro-3-deoxy-D-gluconate <-> D-altronate in the intracellular. D-altronate hydro-lyase (2-dehydro-3-deoxy-D-gluconate-forming) (EC 4.2.1.7), encoded by SinmeB_3124.
- D-xylose <-> D-Xylulose in the intracellular. D-xylose aldose-ketose-isomerase (EC 5.3.1.5), encoded by SinmeB_2723.
- H(+) + L-xylulose 5-phosphate(2-) + ADP <-> ATP + L-Xylulose in the intracellular. ATP:L-xylulose 5-phosphotransferase (EC 2.7.1.53), encoded by SinmeB_4187.
- H(+) + diphosphate(3-) + UDP-D-glucose(2-) <-> H(+) + UTP (3-) + alpha-D-glucose 1-phosphate(2-) in the intracellular. UTP:alpha-D-glucose-1-phosphate uridylyltransferase (EC 2.7.7.9), encoded by SinmeB_2638 or SinmeB_3586.
- D-glucopyranuronate <-> D-fructuronate in the intracellular. D-glucuronate aldose-ketose-isomerase (EC 5.3.1.12), encoded by SinmeB_3737.
- D-Tagaturonate <-> alpha-D-galacturonate in the intracellular. D-Galacturonate aldose-ketose-isomerase (EC 5.3.1.12), encoded by SinmeB_3737.
- 5-dehydro-4-deoxy-D-glucuronate <-> 3-deoxy-D-glycero-hexo-2,5-diulosonate in the intracellular. 5-Dehydro-4-deoxy-D-glucuronate ketol-isomerase (EC 5.3.1.17), encoded by SinmeB_3742 or SinmeB_5518.
- H2O + NADP(+) + 2,5-dioxopentanoate <-> 2 H(+) + 2-oxoglutarate + NADPH in the intracellular. 2,5-dioxopentanoate:NADP+ 5-oxidoreductase (EC 1.2.1.-, 1.2.1.26, 1.2.1.3), encoded by SinmeB_3057 or SinmeB_3486 or SinmeB_5059.